One subsystem of EMBL GEMs Bacillus pumilus SH B9, a genome-scale metabolic model of Bacillus pumilus SH B9: 10 reactions and 9 genes.
The model file names no subsystems; reactions are grouped by the subsystem or pathway that their identifiers have in BiGG, VMH, KEGG or MetaCyc, so a group may be only a fragment of its pathway.

- 2-Amino-4-hydroxy-6-(erythro-1,2,3-trihydroxypropyl)dihydropteridine triphosphate + 3 H2O => Dihydroneopterin + 2 H+ + 3 Phosphate in the cytosol. Alkaline phosphatase  Dihydroneopterin (EC 3.1.3.1), encoded by WP_061407234.1.
- 7,8-Dihydrofolate + NADP+ <=> NADPH + Folate in the cytosol. Dihydrofolate reductase, encoded by WP_058014868.1.
- Glycolaldehyde + H2O + NAD+ => Glycolate + 2 H+ + NADH in the cytosol. Glycolaldehyde dehydrogenase (EC 1.2.1.21), encoded by WP_058014905.1.
- ATP + 2 Amino 4 hydroxy 6 hydroxymethyl 7 8 dihydropteridine => AMP + H+ + 2 Amino 4 hydroxy 6 hydroxymethyl 7 8 dihydropteridine diphosphate in the cytosol. 2-amino-4-hydroxy-6-hydroxymethyldihydropteridine diphosphokinase, encoded by WP_061406503.1.
- 4-Aminobenzoate + 2 Amino 4 hydroxy 6 hydroxymethyl 7 8 dihydropteridine diphosphate => Dihydropteroate + Diphosphate in the cytosol. Dihydropteroate synthase (EC 2.5.1.15), encoded by WP_058015852.1.
- 5,10-Methylenetetrahydrofolate + NADP+ <=> 5,10-Methenyltetrahydrofolate + NADPH in the cytosol. Methylenetetrahydrofolate dehydrogenase (NADP) (EC 1.5.1.5), encoded by WP_061408523.1.
- H2O + 5,10-Methenyltetrahydrofolate <=> 10-Formyltetrahydrofolate + H+ in the cytosol. Methenyltetrahydrofolate cyclohydrolase (EC 3.5.4.9), encoded by WP_061408284.1 or WP_061408523.1.
- 10-Formyltetrahydrofolate + H2O => Formate + H+ + 5,6,7,8-Tetrahydrofolate in the cytosol. Formyltetrahydrofolate deformylase (EC 3.5.1.10), encoded by WP_058014193.1.
- ATP + Formate + 5,6,7,8-Tetrahydrofolate => 10-Formyltetrahydrofolate + ADP + Phosphate in the cytosol. Formate-tetrahydrofolate ligase (EC 6.3.4.3), encoded by WP_061408284.1.
- 2 H+ + 5,10-Methylenetetrahydrofolate + NADPH => 5-Methyltetrahydrofolate + NADP+ in the cytosol. 5 10 methylenetetrahydrofolatereductase  NADPH (EC 1.5.1.20), encoded by WP_061407333.1.

Subsystem: Folate Metabolism